Cardiolipin Biosynthesis CL(15:1(11Z)/18:1(9Z)/15:1(9Z)/18:1(11Z)) (SMP0011232, PW012090)

Organism: Saccharomyces cerevisiae
Category: Metabolic

Description:
The biosynthesis of cardiolipin (CL) begins in the endoplasmic reticulum. Glycerone phosphate interacts with an NADPH resulting in the release of NADP and glycerol 3-phosphate. Glycerol 3-phosphate reacts with glycerol-3-phosphate O-acyltransferase resulting in the release of 1-acyl-sn-glycerol 3-phosphate (lysophosphatidic acid or LysoPA). The resulting compound reacts with an acyl-CoA via lysophosphatidate acyltransferase, resulting in the release of a phosphatidic acid (PA or 1,2-diacyl-sn-glycerol 3-phosphate). Phosphatidic acid is transported to the mitochondrial outer membrane. Once in, it gets transported into the mitochondrial inner membrane. The phosphatidic acid reacts with cytidine triphosphate through a phosphatidate cytidyltransferase resulting in the release of a CDP-diacylglycerol (CDP-DG). The resulting compound reacts with a glycerol 3-phosphate through a CDP-diacylglycerol-glycerol-3-phosphate 3-phosphatidyltransferase resulting in the release of cytidine monophosphate and phosphatidylglycerophosphate (PGP). PGP reacts with phosphatidylglycerophosphatase GEP4 resulting in the release of phosphatidylglycerol (PG). PG reacts with a CDP-DG through a cardiolipin synthase resulting in the release of CL and cytidine monophosphate. Cardiolipin remodelling begins with the removal of an acyl chain to form 1-monolysocardiolipin (1-MLCL) via the lipase Cld1p. This is followed by the enzyme Taz1p transferring an acyl chain from a phospholipid (e.g. phosphatidylcholine) to reform cardiolipin.

Proteins:
Glycerol-3-phosphate O-acyltransferase 2 (GPT2, P36148); Glycerol-3-phosphate O-acyltransferase 1 (SCT1, P32784); acyl-CoA:lyso-phospholipid acyltransferase (ALE1, Q08548); Probable 1-acyl-sn-glycerol-3-phosphate acyltransferase (SLC1, P33333); Lipase 4 (TGL4, P36165); Lysophosphatidic acid:oleoyl-CoA acyltransferase 1 (LOA1, Q06508); Lipase 5 (TGL5, Q12043); CDP-diacylglycerol--glycerol-3-phosphate 3-phosphatidyltransferase (PGS1, P25578); Phosphatidate cytidylyltransferase, mitochondrial (TAM41, P53230); Phosphatidylglycerophosphatase GEP4, mitochondrial (GEP4, P38812); Protein UPS1, mitochondrial (UPS1, Q05776); Mitochondrial distribution and morphology protein 34 (MDM34, P53083); Phosphatidate cytidylyltransferase (CDS1, P38221); Mitochondrial distribution and morphology protein 35 (MDM35, O60200); Maintenance of mitochondrial morphology protein 1 (MMM1, P41800); Mitochondrial distribution and morphology protein 10 (MDM10, P18409); Mitochondrial distribution and morphology protein 12 (MDM12, Q92328); Cardiolipin synthase (CMP-forming) (CRD1, Q07560); lipase Cldp1 (CENPK1137D_3078, N1P9W4); transacylase Taz1p (CENPK1137D_1833, N1NWI7)

Metabolites:
(2E)-Hexadecenoyl-CoA; 1-MLCL(0:0/16:0/16:0/16:0); 1-palmitoylglycerol 3-phosphate; 2-MLCL(16:0/16:0/16:0/0:0); CDP-DG(15:1(11Z)/18:1(9Z)); CDP-DG(15:1(9Z)/18:1(11Z)); CL(15:1(11Z)/18:1(9Z)/15:1(9Z)/18:1(11Z)); Coenzyme A; Cytidine monophosphate; Cytidine triphosphate; Glycerol 3-phosphate; Glycerone phosphate; Hydrogen Ion; NADP; NADPH; PA(15:1(11Z)/18:1(9Z)); PG(15:1(11Z)/18:1(9Z)); PGP(15:1(11Z)/18:1(9Z)); Palmityl-CoA; Phosphate; Pyrophosphate; Water

Steps:
1. Hydrogen Ion + Glycerone phosphate + NADPH => NADP + Glycerol 3-phosphate
2. (2E)-Hexadecenoyl-CoA + Glycerol 3-phosphate => Coenzyme A + 1-palmitoylglycerol 3-phosphate; catalyst: Glycerol-3-phosphate O-acyltransferase (GPT2, SCT1)
3. Palmityl-CoA + 1-palmitoylglycerol 3-phosphate => Coenzyme A + PA(15:1(11Z)/18:1(9Z)); catalyst: oleoyl-CoA: lysophosphatidate acyltransferase (LOA1, ALE1, TGL4, SLC1, TGL5)
4. Transport: PA(15:1(11Z)/18:1(9Z)) [Mitochondrial Outer Membrane] => PA(15:1(11Z)/18:1(9Z)) [Inner Membrane]; transporter: Ups1/Mdm35p heterodimer (UPS1, MDM35)
5. Transport: PA(15:1(11Z)/18:1(9Z)) [Endoplasmic Reticulum] => PA(15:1(11Z)/18:1(9Z)) [Mitochondrial Outer Membrane]; transporter: ERMES COMPLEX (MMM1, MDM12, MDM10, MDM34)
6. Cytidine triphosphate + PA(15:1(11Z)/18:1(9Z)) + Hydrogen Ion => CDP-DG(15:1(11Z)/18:1(9Z)) + Pyrophosphate; catalyst: Phosphatidate cytidylyltransferase (CDS1, TAM41); EC 2.7.7.41
7. CDP-DG(15:1(11Z)/18:1(9Z)) + Glycerol 3-phosphate => Cytidine monophosphate + Hydrogen Ion + PGP(15:1(11Z)/18:1(9Z)); catalyst: CDP-diacylglycerol--glycerol-3-phosphate 3-phosphatidyltransferase (PGS1); EC 2.7.8.5
8. Water + PGP(15:1(11Z)/18:1(9Z)) => Phosphate + PG(15:1(11Z)/18:1(9Z)); catalyst: Phosphatidylglycerophosphatase GEP4, mitochondrial (GEP4); EC 3.1.3.27
9. CDP-DG(15:1(9Z)/18:1(11Z)) + PG(15:1(11Z)/18:1(9Z)) => Cytidine monophosphate + CL(15:1(11Z)/18:1(9Z)/15:1(9Z)/18:1(11Z)) + Hydrogen Ion; catalyst: Cardiolipin synthase (CMP-forming) (CRD1); EC 2.7.8.41
10. CL(15:1(11Z)/18:1(9Z)/15:1(9Z)/18:1(11Z)) => CL(15:1(11Z)/18:1(9Z)/15:1(9Z)/18:1(11Z)) (the change is not specified)
11. CL(15:1(11Z)/18:1(9Z)/15:1(9Z)/18:1(11Z)) => 1-MLCL(0:0/16:0/16:0/16:0); catalyst: lipase Cldp1 (CENPK1137D_3078)
12. 1-MLCL(0:0/16:0/16:0/16:0) => 2-MLCL(16:0/16:0/16:0/0:0)
13. 2-MLCL(16:0/16:0/16:0/0:0) => 2-MLCL(16:0/16:0/16:0/0:0) (the change is not specified)
14. 2-MLCL(16:0/16:0/16:0/0:0) => CL(15:1(11Z)/18:1(9Z)/15:1(9Z)/18:1(11Z)); catalyst: transacylase Taz1p (CENPK1137D_1833)